AGORA2 Enterococcus faecium UAA951: Cholesterol metabolism
Organism: Enterococcus faecium UAA951
4 reactions and 4 genes.

- Dimethylallyl diphosphate + Isopentenyl diphosphate → Geranyl diphosphate + Diphosphate in the cytosol. Dimethylallyltranstransferase (EC 2.5.1.1), encoded by U9I_RS13060 and unknown genes.
- Geranyl diphosphate + Isopentenyl diphosphate → Farnesyl diphosphate + Diphosphate in the cytosol. Geranyltranstransferase (EC 2.5.1.10), encoded by unknown genes and U9I_RS13060 and unknown gene.
- Farnesyl diphosphate + Isopentenyl diphosphate → 2-trans,6-trans,10-trans-geranylgeranyl diphosphate(3-) + Diphosphate in the cytosol. Farnesyltranstransferase (EC 2.5.1.29), encoded by U9I_RS05225 or U9I_RS05220.
- Farnesyl diphosphate + Isopentenyl diphosphate → Diphosphate + trans,trans,cis-Geranylgeranyl diphosphate in the cytosol. Farnesyltranstransferase (Trans, Trans, Cis-Geranylgeranyl Diphosphate-Generating) (EC 2.5.1.-), encoded by U9I_RS09410.